Pathway: Carbon metabolism - Sphingomonas sediminicola
KEGG pathway ssed01200
Organism: Sphingomonas sediminicola (Prokaryotes > Bacteria > Alphaproteobacteria > Sphingomonas)
Projected from a reference pathway through KEGG orthologs, so not all of it need apply to this organism.
Class: Pathway map

Carbon metabolism is the most basic aspect of life. This map presents an overall view of central carbon metabolism, where the number of carbons is shown for each compound denoted by a circle, excluding a cofactor (CoA, CoM, THF, or THMPT) that is replaced by an asterisk. The map contains carbon utilization pathways of glycolysis (map00010), pentose phosphate pathway (map00030), and citrate cycle (map00020), and six known carbon fixation pathways (map00710 and map00720) as well as some pathways of methane metabolism (map00680). The six carbon fixation pathways are: (1) reductive pentose phosphate cycle (Calvin cycle) in plants and cyanobacteria that perform oxygenic photosynthesis, (2) reductive citrate cycle in photosynthetic green sulfur bacteria and some chemolithoautotrophs, (3) 3-hydroxypropionate bi-cycle in photosynthetic green nonsulfur bacteria, two variants of 4-hydroxybutyrate pathways in Crenarchaeota called (4) hydroxypropionate-hydroxybutyrate cycle and (5) dicarboxylate-hydroxybutyrate cycle, and (6) reductive acetyl-CoA pathway in methanogenic bacteria.

Pentose phosphate pathway, non-oxidative phase, fructose-6P => ribose-5P (module M00007, complete in this genome)
1) D-Fructose 6-phosphate + D-Glyceraldehyde 3-phosphate <=> D-Erythrose 4-phosphate + D-Xylulose 5-phosphate (R01067, EC 2.2.1.1). Catalysed by transketolase: tkt (H9L14_07455).
2) D-Erythrose 4-phosphate + D-Fructose 6-phosphate <=> Sedoheptulose 7-phosphate + D-Glyceraldehyde 3-phosphate. Sedoheptulose 7-phosphate + D-Glyceraldehyde 3-phosphate <=> D-Erythrose 4-phosphate + D-Fructose 6-phosphate (R08575, EC 2.2.1.2). Catalysed by transaldolase: fsa (H9L14_05255).
3) Sedoheptulose 7-phosphate + D-Glyceraldehyde 3-phosphate <=> D-Ribose 5-phosphate + D-Xylulose 5-phosphate (R01641, EC 2.2.1.1). Catalysed by transketolase: tkt.
4) D-Xylulose 5-phosphate <=> D-Ribulose 5-phosphate. D-Ribulose 5-phosphate <=> D-Xylulose 5-phosphate (R01529, EC 5.1.3.1). Catalysed by ribulose-phosphate 3-epimerase: H9L14_12880.
5) D-Ribulose 5-phosphate <=> D-Ribose 5-phosphate. D-Ribose 5-phosphate <=> D-Ribulose 5-phosphate (R01056, EC 5.3.1.6). Catalysed by ribose 5-phosphate isomerase B: rpiB (H9L14_07675).

Serine biosynthesis, glycerate-3P => serine (module M00020, complete in this genome)
1) 3-Phospho-D-glycerate => 3-Phosphonooxypyruvate. 3-Phospho-D-glycerate + NAD+ <=> 3-Phosphonooxypyruvate + NADH + H+ (R01513, EC 1.1.1.95). Catalysed by D-3-phosphoglycerate dehydrogenase / 2-oxoglutarate reductase: H9L14_01785.
2) 3-Phosphonooxypyruvate => O-Phospho-L-serine. O-Phospho-L-serine + 2-Oxoglutarate <=> 3-Phosphonooxypyruvate + L-Glutamate (R04173, EC 2.6.1.52). Catalysed by phosphoserine aminotransferase: H9L14_01790.
3) O-Phospho-L-serine => L-Serine. O-Phospho-L-serine + H2O <=> L-Serine + Orthophosphate (R00582, EC 3.1.3.3). Catalysed by phosphoserine phosphatase: serB (H9L14_05750).

Cysteine biosynthesis, serine => cysteine (module M00021, complete in this genome)
1) L-Serine => O-Acetyl-L-serine. L-Serine + Acetyl-CoA <=> O-Acetyl-L-serine + CoA (R00586, EC 2.3.1.30). Catalysed by serine O-acetyltransferase: cysE (H9L14_09520).
2) O-Acetyl-L-serine + Hydrogen sulfide => L-Cysteine. O-Acetyl-L-serine + Hydrogen sulfide <=> L-Cysteine + Acetate (R00897, EC 2.5.1.47). Catalysed by cysteine synthase: H9L14_00145, cysK (H9L14_03800).

Reductive pentose phosphate cycle (Calvin cycle) (module M00165, partly present)
1) CO2 + D-Ribulose 1,5-bisphosphate => 3-Phospho-D-glycerate. Reaction R00024. No gene is listed for this step.
2) 3-Phospho-D-glycerate <=> 3-Phospho-D-glyceroyl phosphate. ATP + 3-Phospho-D-glycerate <=> ADP + 3-Phospho-D-glyceroyl phosphate (R01512, EC 2.7.2.3). Catalysed by phosphoglycerate kinase: H9L14_07440.
3) 3-Phospho-D-glyceroyl phosphate <=> D-Glyceraldehyde 3-phosphate. Reaction R01061 or R01063. No gene is listed for this step.
4) D-Glyceraldehyde 3-phosphate <=> Glycerone phosphate (R01015, EC 5.3.1.1). Catalysed by triosephosphate isomerase (TIM): H9L14_05360.
5) D-Glyceraldehyde 3-phosphate + Glycerone phosphate <=> D-Fructose 1,6-bisphosphate. D-Fructose 1,6-bisphosphate <=> Glycerone phosphate + D-Glyceraldehyde 3-phosphate (R01068, EC 4.1.2.13). Catalysed by fructose-bisphosphate aldolase, class I: H9L14_07425.
6) D-Fructose 1,6-bisphosphate => D-Fructose 6-phosphate. D-Fructose 1,6-bisphosphate + H2O <=> D-Fructose 6-phosphate + Orthophosphate (R00762, EC 3.1.3.11). Catalysed by fructose-1,6-bisphosphatase II / sedoheptulose-1,7-bisphosphatase: glpX (H9L14_01575).
7) D-Fructose 6-phosphate + D-Glyceraldehyde 3-phosphate <=> D-Erythrose 4-phosphate + D-Xylulose 5-phosphate. Reaction R01067 (tkt), as in step 1 of module M00007.
8) D-Erythrose 4-phosphate + Glycerone phosphate => Sedoheptulose 1,7-bisphosphate. Sedoheptulose 1,7-bisphosphate <=> Glycerone phosphate + D-Erythrose 4-phosphate (R01829, EC 4.1.2.13). Catalysed by fructose-bisphosphate aldolase, class I: H9L14_07425.
9) From the product of step 7: D-Erythrose 4-phosphate + D-Fructose 6-phosphate <=> Sedoheptulose 7-phosphate + D-Glyceraldehyde 3-phosphate. Reaction R08575 (fsa), as in step 2 of module M00007.
10) From the product of step 8: Sedoheptulose 1,7-bisphosphate => Sedoheptulose 7-phosphate. Sedoheptulose 1,7-bisphosphate + H2O <=> Sedoheptulose 7-phosphate + Orthophosphate (R01845, EC 3.1.3.11, 3.1.3.37). Catalysed by fructose-1,6-bisphosphatase II / sedoheptulose-1,7-bisphosphatase: glpX.
11) Sedoheptulose 7-phosphate + D-Glyceraldehyde 3-phosphate <=> D-Ribose 5-phosphate + D-Xylulose 5-phosphate. Reaction R01641 (tkt), as in step 3 of module M00007.
12) D-Ribose 5-phosphate <=> D-Ribulose 5-phosphate. Reaction R01056 (rpiB), as in step 5 of module M00007.
13) From the product of step 11: D-Xylulose 5-phosphate <=> D-Ribulose 5-phosphate. Reaction R01529 (H9L14_12880), as in step 4 of module M00007.
14) D-Ribulose 5-phosphate => D-Ribulose 1,5-bisphosphate. Reaction R01523. No gene is listed for this step.

Glycolysis (Embden-Meyerhof pathway), glucose => pyruvate (module M00001, partly present)
1) alpha-D-Glucose => alpha-D-Glucose 6-phosphate. ATP + alpha-D-Glucose <=> ADP + alpha-D-Glucose 6-phosphate (R01786, EC 2.7.1.2). Catalysed by glucokinase: glk (H9L14_06500).
2) alpha-D-Glucose 6-phosphate <=> D-Fructose 6-phosphate (R13199, EC 5.3.1.9). Catalysed by glucose-6-phosphate isomerase: pgi (H9L14_05165).
3) D-Fructose 6-phosphate => D-Fructose 1,6-bisphosphate. ATP + D-Fructose 6-phosphate <=> ADP + D-Fructose 1,6-bisphosphate (R00756, EC 2.7.1.11). Catalysed by ATP-dependent phosphofructokinase / diphosphate-dependent phosphofructokinase: H9L14_10840.
4) D-Fructose 1,6-bisphosphate <=> Glycerone phosphate + D-Glyceraldehyde 3-phosphate. Reaction R01068 (H9L14_07425), as in step 5 of module M00165.
5) Glycerone phosphate <=> D-Glyceraldehyde 3-phosphate. Reaction R01015 (H9L14_05360), as in step 4 of module M00165.
6) D-Glyceraldehyde 3-phosphate <=> 3-Phospho-D-glyceroyl phosphate. Reaction R01061 or R01063. No gene is listed for this step.
7) 3-Phospho-D-glyceroyl phosphate <=> 3-Phospho-D-glycerate. Reaction R01512 (H9L14_07440), as in step 2 of module M00165.
8) 3-Phospho-D-glycerate <=> 2-Phospho-D-glycerate. 2-Phospho-D-glycerate <=> 3-Phospho-D-glycerate (R01518, EC 5.4.2.11). Catalysed by 2,3-bisphosphoglycerate-dependent phosphoglycerate mutase: gpmA (H9L14_14535).
9) 2-Phospho-D-glycerate <=> Phosphoenolpyruvate. Reaction R00658. No gene is listed for this step.
10) Phosphoenolpyruvate => Pyruvate. Reaction R00200. No gene is listed for this step.

Propanoyl-CoA metabolism, propanoyl-CoA => succinyl-CoA (module M00741, partly present)
1) Propanoyl-CoA => (S)-Methylmalonyl-CoA. ATP + Propanoyl-CoA + HCO3- <=> ADP + Orthophosphate + (S)-Methylmalonyl-CoA (R01859, EC 6.4.1.3). Catalysed by propionyl-CoA carboxylase beta subunit: H9L14_01550.
2) (S)-Methylmalonyl-CoA => (R)-Methylmalonyl-CoA. (R)-Methylmalonyl-CoA <=> (S)-Methylmalonyl-CoA (R02765, EC 5.1.99.1). Catalysed by methylmalonyl-CoA/ethylmalonyl-CoA epimerase: mce (H9L14_01540).
3) (R)-Methylmalonyl-CoA <=> Succinyl-CoA (R00833, EC 5.4.99.2). Catalysed by methylmalonyl-CoA mutase: scpA (H9L14_01525).

Citrate cycle, first carbon oxidation, oxaloacetate => 2-oxoglutarate (module M00010, partly present)
1) Oxaloacetate + Acetyl-CoA <=> Citrate. Citrate + CoA <=> Acetyl-CoA + H2O + Oxaloacetate (R00351, EC 2.3.3.1). Catalysed by citrate synthase: H9L14_05325.
2) Citrate => Isocitrate. Reaction R01325 then R01900 or R01324. No gene is listed for this step.
3) Isocitrate => 2-Oxoglutarate. Isocitrate + NADP+ <=> Oxalosuccinate + NADPH + H+ (R01899, EC 1.1.1.42). Catalysed by isocitrate dehydrogenase: H9L14_06085. Then: Oxalosuccinate <=> 2-Oxoglutarate + CO2 (R00268, EC 1.1.1.42). Catalysed by isocitrate dehydrogenase: H9L14_06085. Alternatively: Isocitrate + NADP+ <=> 2-Oxoglutarate + CO2 + NADPH + H+ (R00267, EC 1.1.1.42). Catalysed by isocitrate dehydrogenase: H9L14_06085.

Further reactions
  Acetyl-CoA => Malonyl-CoA. ATP + Acetyl-CoA + HCO3- <=> ADP + Orthophosphate + Malonyl-CoA (R00742, EC 6.4.1.2). Catalysed by acetyl-CoA carboxylase carboxyl transferase subunit alpha: H9L14_03860; acetyl-CoA carboxylase carboxyl transferase subunit beta: H9L14_09460; acetyl-CoA carboxylase biotin carboxyl carrier protein: accB (H9L14_03135).
  Succinate <=> Fumarate. Quinone + Succinate <=> Hydroquinone + Fumarate (R02164, EC 1.3.5.1). Catalysed by succinate dehydrogenase cytochrome b subunit: sdhC (H9L14_11155); succinate dehydrogenase membrane anchor subunit: sdhD (H9L14_11150).
  Acetoacetyl-CoA <=> Acetyl-CoA. 2 Acetyl-CoA <=> CoA + Acetoacetyl-CoA (R00238, EC 2.3.1.9). Catalysed by acetyl-CoA C-acetyltransferase: H9L14_09020.
  Acetyl-CoA <=> Pyruvate. 2 Reduced ferredoxin + Acetyl-CoA + CO2 + 2 H+ <=> 2 Oxidized ferredoxin + Pyruvate + CoA (R01196, EC 1.2.7.11). Catalysed by 2-oxoglutarate/2-oxoacid ferredoxin oxidoreductase subunit beta: H9L14_03740.
  Pyruvate => Phosphoenolpyruvate. ATP + Pyruvate + H2O <=> AMP + Phosphoenolpyruvate + Orthophosphate (R00199, EC 2.7.9.2). Catalysed by pyruvate, water dikinase: ppsA (H9L14_02235).
  Oxaloacetate <=> (S)-Malate. (S)-Malate + NAD+ <=> Oxaloacetate + NADH + H+ (R00342, EC 1.1.1.37). Catalysed by malate dehydrogenase: mdh (H9L14_10105).
  Succinate <=> Succinyl-CoA. ATP + Succinate + CoA <=> ADP + Orthophosphate + Succinyl-CoA (R00405, EC 6.2.1.5). Catalysed by succinyl-CoA synthetase alpha subunit: sucD (H9L14_10095).
  (2S)-Ethylmalonyl-CoA <=> (2R)-Ethylmalonyl-CoA (R09979, EC 5.1.99.1). Catalysed by methylmalonyl-CoA/ethylmalonyl-CoA epimerase: mce.
  Succinyl-CoA <=> 2-Oxoglutarate. 2 Reduced ferredoxin + Succinyl-CoA + CO2 + 2 H+ <=> 2 Oxidized ferredoxin + 2-Oxoglutarate + CoA (R01197, EC 1.2.7.11, 1.2.7.3). Catalysed by 2-oxoglutarate/2-oxoacid ferredoxin oxidoreductase subunit beta: H9L14_03740.
  Glycine => Ammonia. Glycine + Tetrahydrofolate + NAD+ <=> 5,10-Methylenetetrahydrofolate + Ammonia + CO2 + NADH + H+ (R01221, EC 1.4.1.27). Catalysed by glycine cleavage system P protein (glycine dehydrogenase) subunit 1: gcvPA (H9L14_07885); dihydrolipoyl dehydrogenase: lpdA (H9L14_10000), lpdA (H9L14_10080).
  Acetate => Acetyl-CoA. ATP + Acetate + CoA <=> AMP + Diphosphate + Acetyl-CoA (R00235, EC 6.2.1.1). Catalysed by acetyl-CoA synthetase: acs (H9L14_02040).
  10-Formyltetrahydrofolate => 5,10-Methenyltetrahydrofolate. 5,10-Methenyltetrahydrofolate + H2O <=> 10-Formyltetrahydrofolate + H+ (R01655, EC 3.5.4.9). Catalysed by methylenetetrahydrofolate dehydrogenase (NADP+) / methenyltetrahydrofolate cyclohydrolase: folD (H9L14_12555).
  5,10-Methenyltetrahydrofolate => 5,10-Methylenetetrahydrofolate. 5,10-Methylenetetrahydrofolate + NADP+ <=> 5,10-Methenyltetrahydrofolate + NADPH (R01220, EC 1.5.1.5). Catalysed by methylenetetrahydrofolate dehydrogenase (NADP+) / methenyltetrahydrofolate cyclohydrolase: folD.
  5,10-Methylenetetrahydrofolate => 5-Methyltetrahydrofolate. 5-Methyltetrahydrofolate + NAD+ <=> 5,10-Methylenetetrahydrofolate + NADH + H+ (R07168, EC 1.5.1.54). Catalysed by methylenetetrahydrofolate reductase (NADH): metF (H9L14_10130).
  3-Oxopropanoate => Acetyl-CoA. 3-Oxopropanoate + CoA + NAD+ <=> Acetyl-CoA + CO2 + NADH + H+ (R00705, EC 1.2.1.18, 1.2.1.27). Catalysed by malonate-semialdehyde dehydrogenase (acetylating) / methylmalonate-semialdehyde dehydrogenase: H9L14_09770.
  3-Oxopropanoate => Acetyl-CoA. 3-Oxopropanoate + CoA + NADP+ <=> Acetyl-CoA + CO2 + NADPH + H+ (R00706, EC 1.2.1.18). Catalysed by malonate-semialdehyde dehydrogenase (acetylating) / methylmalonate-semialdehyde dehydrogenase: H9L14_09770.
  Oxaloacetate => Phosphoenolpyruvate. ATP + Oxaloacetate <=> ADP + Phosphoenolpyruvate + CO2 (R00341, EC 4.1.1.49). Catalysed by phosphoenolpyruvate carboxykinase (ATP): H9L14_05475.
  (S)-Malate <=> Pyruvate + CO2. (S)-Malate + NADP+ <=> Pyruvate + CO2 + NADPH + H+ (R00216, EC 1.1.1.40). Catalysed by malate dehydrogenase (oxaloacetate-decarboxylating)(NADP+): H9L14_12300.
  Glycine + Lipoylprotein <=> [Protein]-S8-aminomethyldihydrolipoyllysine + CO2 (R03425, EC 1.4.4.2). Catalysed by glycine cleavage system P protein (glycine dehydrogenase) subunit 1: gcvPA.
  Dihydrolipoylprotein => Lipoylprotein. Dihydrolipoylprotein + NAD+ <=> Lipoylprotein + NADH + H+ (R03815, EC 1.8.1.4). Catalysed by dihydrolipoyl dehydrogenase: lpdA.
  D-Ribose 5-phosphate <=> 5-Phospho-alpha-D-ribose 1-diphosphate. ATP + D-Ribose 5-phosphate <=> AMP + 5-Phospho-alpha-D-ribose 1-diphosphate (R01049, EC 2.7.6.1). Catalysed by ribose-phosphate pyrophosphokinase: H9L14_13310.
  Pyruvate => Acetyl-CoA. Pyruvate + CoA + NAD+ <=> Acetyl-CoA + CO2 + NADH + H+ (R00209, EC 1.2.1.104). Catalysed by pyruvate dehydrogenase E1 component subunit alpha: pdhA (H9L14_06580); pyruvate dehydrogenase E1 component subunit beta: H9L14_06575; dihydrolipoyl dehydrogenase: lpdA; pyruvate dehydrogenase E2 component (dihydrolipoyllysine-residue acetyltransferase): H9L14_10010.
  2-Oxoglutarate => Succinyl-CoA. 2-Oxoglutarate + CoA + NAD+ <=> Succinyl-CoA + CO2 + NADH + H+ (R08549, EC 1.2.1.105). Catalysed by dihydrolipoyl dehydrogenase: lpdA; 2-oxoglutarate dehydrogenase E2 component (dihydrolipoamide succinyltransferase): H9L14_08745, odhB (H9L14_10085).
  alpha-D-Glucose 6-phosphate <=> beta-D-Fructose 6-phosphate (R02740, EC 5.3.1.9). Catalysed by glucose-6-phosphate isomerase: pgi.
  L-Serine => Ammonia + Pyruvate. L-Serine <=> Pyruvate + Ammonia (R00220, EC 4.3.1.19). Catalysed by threonine dehydratase: H9L14_01865, H9L14_06405, H9L14_10050.
  Formaldehyde => Formate. S-(Hydroxymethyl)glutathione + NAD+ <=> S-Formylglutathione + NADH + H+ (R06983, EC 1.1.1.284). Catalysed by S-(hydroxymethyl)glutathione dehydrogenase / alcohol dehydrogenase: H9L14_01485.

Modules complete in this genome
  Serine biosynthesis, glycerate-3P => serine (M00020)
  Cysteine biosynthesis, serine => cysteine (M00021)
  PRPP biosynthesis, ribose-5P => PRPP (M00005)
  Pentose phosphate pathway, non-oxidative phase, fructose-6P => ribose-5P (M00007)
  Pyruvate oxidation, pyruvate => acetyl-CoA (M00307)
